SRR9220304.asm1 (Gibbons-Lab/2021_microbiome_course_data): Fatty Acid Degradation
Organism: an organism or community that the file does not name
3 reactions and 7 genes.
The model file names no subsystems; reactions are grouped by the subsystem or pathway that their identifiers have in BiGG, VMH, KEGG or MetaCyc, so a group may be only a fragment of its pathway.

reaction | equation | compartment | EC | gene rule | PMID
FACOAL140: Fatty acid  CoA ligase  tetradecanoate | ATP + CoA + Tetradecanoate (n-C14:0) → AMP + Diphosphate + Tetradecanoyl-CoA (n-C14:0CoA) | cytosol | - | k141_29_14 or k141_36_113 or k141_46_162 or k141_74_34 or k141_7_3 | -
HBCE: 3 hydroxyacyl CoA dehydratase  3 hydroxybutanoyl CoA | (S)-3-Hydroxybutanoyl-CoA ⇌ (R)-3-Hydroxybutyryl-CoA | cytosol | - | k141_37_72 | -
HBRCH: R hydroxy acyl CoA thioesterase  C40 | (R)-3-Hydroxybutyryl-CoA + H2O → (R)-3-Hydroxybutanoate + CoA + H+ | cytosol | - | k141_30_6 | -